One subsystem of 2702.103 (emmamglass/Gardnerella_Pangenome), a genome-scale metabolic model of Gardnerella vaginalis: 6 reactions and 9 genes.
The model file names no subsystems; reactions are grouped by the subsystem or pathway that their identifiers have in BiGG, VMH, KEGG or MetaCyc, so a group may be only a fragment of its pathway.
The model names genes by KEGG entries, such as gvg:HMPREF0421_20399. These are probably homologs, not this organism's own genes.

1. Dttp:Alpha-D-Glucose-1-Phosphate Thymidylyltransferase, EC 2.7.7.24
   Glucose-1-phosphate + TTP <-> PPi + dTDPglucose  (cytosol)
   Genes: gvg:HMPREF0421_20399

2. Dtdp-Glucose 4,6-Dehydratase, EC 4.2.1.46
   dTDPglucose -> dTDP-4-oxo-6-deoxy-D-glucose + H2O  (cytosol)
   Genes: gvh:HMPREF9231_1155

3. dTDP-4-dehydro-6-deoxy-D-glucose 3,5-epimerase, EC 5.1.3.13
   dTDP-4-oxo-6-deoxy-D-glucose <-> dTDP-4-oxo-L-rhamnose  (cytosol)
   Genes: mhos:CXR34_13810

4. Hexokinase, EC 2.7.1.1, 2.7.1.2
   ATP + D-Glucose <-> D-glucose-6-phosphate + ADP + H+  (cytosol)
   Genes: gvg:HMPREF0421_20897 or pmo:Pmob_0855 or gvh:HMPREF9231_0053 or art:Arth_0580

5. 1D-myo-inositol-3-phosphate lyase (isomerizing), EC 5.5.1.4
   6-O-phosphonato-alpha-D-glucopyranose -> Inositol 3-phosphate  (cytosol)
   Genes: gvh:HMPREF9231_1287

6. Myo-Inositol-1(Or 4)-Monophosphatase, EC 3.1.3.25
   Inositol 3-phosphate + H2O -> Phosphate + L-Inositol  (cytosol)
   Genes: gvg:HMPREF0421_20796

Subsystem: Streptomycin biosynthesis